Path2Models BMID000000142283: Naphthalene degradation
Organism: Microcoleus sp. PCC 7113
2 reactions and 2 genes.
The model assigns no subsystems; reactions are grouped by the KEGG pathway of their KEGG reaction, so a group may be only a fragment of its pathway. Arrows are two-way because the pipeline did not curate directions.

reaction | equation | compartment | EC | gene rule | PMID
MNXR16994_i: 1-hydroxymethylnaphthalene:NAD+ oxidoreductase | H(+) + NADH(2-) + 1-naphthaldehyde <=> (1-naphthyl)methanol + NAD(+) | intracellular | 1.1.1.1 | Mic7113_1337 or Mic7113_4519 | -
MNXR12173_i: (2-naphthyl)methanol:NAD+ oxidoreductase | H(+) + NADH(2-) + 2-naphthaldehyde <=> (2-naphthyl)methanol + NAD(+) | intracellular | 1.1.1.1, 1.1.1.90 | Mic7113_1337 or Mic7113_4519 | -

Genes: Mic7113_1337, Mic7113_4519